A KEGG organism pathway
Organism: Marinobacter salinisoli (Prokaryotes > Bacteria > other Gammaproteobacteria > Marinobacter)
Derived from the reference map by orthology, which does not show that the pathway is active here.

Reaction sequence 1
1) alpha-D-Glucose => alpha-D-Glucose 6-phosphate. ATP + alpha-D-Glucose <=> ADP + alpha-D-Glucose 6-phosphate (R01786, EC 2.7.1.2). Catalysed by glucokinase: glk (LPB19_09970).
2) alpha-D-Glucose 6-phosphate <=> D-Fructose 6-phosphate (R13199, EC 5.3.1.9). Catalysed by glucose-6-phosphate isomerase: pgi (LPB19_05980).
3) D-Fructose 6-phosphate => D-Fructose 1,6-bisphosphate. ATP + D-Fructose 6-phosphate <=> ADP + D-Fructose 1,6-bisphosphate (R00756, EC 2.7.1.11). Catalysed by ATP-dependent phosphofructokinase / diphosphate-dependent phosphofructokinase: LPB19_07495.
4) D-Fructose 1,6-bisphosphate <=> Glycerone phosphate + D-Glyceraldehyde 3-phosphate (R01068, EC 4.1.2.13). Catalysed by fructose-bisphosphate aldolase, class I: LPB19_13175; fructose-bisphosphate aldolase, class II: LPB19_00165.
5) Glycerone phosphate <=> D-Glyceraldehyde 3-phosphate. D-Glyceraldehyde 3-phosphate <=> Glycerone phosphate (R01015, EC 5.3.1.1). Catalysed by triosephosphate isomerase (TIM): LPB19_01085.
6) D-Glyceraldehyde 3-phosphate <=> 3-Phospho-D-glyceroyl phosphate. D-Glyceraldehyde 3-phosphate + Orthophosphate + NAD+ <=> 3-Phospho-D-glyceroyl phosphate + NADH + H+ (R01061, EC 1.2.1.12). Catalysed by glyceraldehyde 3-phosphate dehydrogenase (phosphorylating): gap (LPB19_09960), LPB19_14355.
7) 3-Phospho-D-glyceroyl phosphate <=> 3-Phospho-D-glycerate. ATP + 3-Phospho-D-glycerate <=> ADP + 3-Phospho-D-glyceroyl phosphate (R01512, EC 2.7.2.3). Catalysed by phosphoglycerate kinase: LPB19_00170.
8) 3-Phospho-D-glycerate <=> 2-Phospho-D-glycerate. 2-Phospho-D-glycerate <=> 3-Phospho-D-glycerate (R01518, EC 5.4.2.12). Catalysed by 2,3-bisphosphoglycerate-independent phosphoglycerate mutase: LPB19_00540.
9) 2-Phospho-D-glycerate <=> Phosphoenolpyruvate. 2-Phospho-D-glycerate <=> Phosphoenolpyruvate + H2O (R00658, EC 4.2.1.11). Catalysed by enolase 1/2/3: eno (LPB19_13800).
10) Phosphoenolpyruvate => Pyruvate. ATP + Pyruvate <=> ADP + Phosphoenolpyruvate (R00200, EC 2.7.1.40). Catalysed by pyruvate kinase: pyk (LPB19_09955).

Reaction sequence 2
1) Acetyl-CoA + Oxaloacetate <=> Citrate. Citrate + CoA <=> Acetyl-CoA + H2O + Oxaloacetate (R00351, EC 2.3.3.1, 2.3.3.5). Catalysed by citrate synthase: gltA (LPB19_12760); 2-methylcitrate synthase: prpC (LPB19_10620).
2) Citrate => Isocitrate. Citrate <=> cis-Aconitate + H2O (R01325, EC 4.2.1.3). Catalysed by aconitate hydratase: acnA (LPB19_02640); aconitate hydratase 2 / 2-methylisocitrate dehydratase: LPB19_09695. Then: Isocitrate <=> cis-Aconitate + H2O (R01900, EC 4.2.1.3). Catalysed by aconitate hydratase: acnA; aconitate hydratase 2 / 2-methylisocitrate dehydratase: LPB19_09695. Alternatively: Citrate <=> Isocitrate (R01324, EC 4.2.1.3). Catalysed by aconitate hydratase: acnA; aconitate hydratase 2 / 2-methylisocitrate dehydratase: LPB19_09695.
3) Isocitrate => 2-Oxoglutarate. Isocitrate + NADP+ <=> Oxalosuccinate + NADPH + H+ (R01899, EC 1.1.1.42). Catalysed by isocitrate dehydrogenase: LPB19_04285. Then: Oxalosuccinate <=> 2-Oxoglutarate + CO2 (R00268, EC 1.1.1.42). Catalysed by isocitrate dehydrogenase: LPB19_04285. Alternatively: Isocitrate + NADP+ <=> 2-Oxoglutarate + CO2 + NADPH + H+ (R00267, EC 1.1.1.42). Catalysed by isocitrate dehydrogenase: LPB19_04285.
4) 2-Oxoglutarate + Enzyme N6-(lipoyl)lysine => [Dihydrolipoyllysine-residue succinyltransferase] S-succinyldihydrolipoyllysine. 2-Oxoglutarate + Thiamin diphosphate <=> 3-Carboxy-1-hydroxypropyl-ThPP + CO2 (R00621, EC 1.2.4.2). Catalysed by 2-oxoglutarate dehydrogenase E1 component: LPB19_12735. Then: 3-Carboxy-1-hydroxypropyl-ThPP + Enzyme N6-(lipoyl)lysine <=> [Dihydrolipoyllysine-residue succinyltransferase] S-succinyldihydrolipoyllysine + Thiamin diphosphate (R03316, EC 1.2.4.2). Catalysed by 2-oxoglutarate dehydrogenase E1 component: LPB19_12735. Alternatively: 2-Oxoglutarate + Enzyme N6-(lipoyl)lysine <=> [Dihydrolipoyllysine-residue succinyltransferase] S-succinyldihydrolipoyllysine + CO2 (R01700, EC 1.2.4.2). Catalysed by 2-oxoglutarate dehydrogenase E1 component: LPB19_12735.
5) [Dihydrolipoyllysine-residue succinyltransferase] S-succinyldihydrolipoyllysine => Succinyl-CoA + Enzyme N6-(dihydrolipoyl)lysine. Succinyl-CoA + Enzyme N6-(dihydrolipoyl)lysine <=> CoA + [Dihydrolipoyllysine-residue succinyltransferase] S-succinyldihydrolipoyllysine (R02570, EC 2.3.1.61). Catalysed by 2-oxoglutarate dehydrogenase E2 component (dihydrolipoamide succinyltransferase): odhB (LPB19_12730).
6) Enzyme N6-(dihydrolipoyl)lysine => Enzyme N6-(lipoyl)lysine. Enzyme N6-(dihydrolipoyl)lysine + NAD+ <=> Enzyme N6-(lipoyl)lysine + NADH + H+ (R07618, EC 1.8.1.4). Catalysed by dihydrolipoyl dehydrogenase: LPB19_01895, lpdA (LPB19_12725).
7) Succinyl-CoA <=> Succinate. ATP + Succinate + CoA <=> ADP + Orthophosphate + Succinyl-CoA (R00405, EC 6.2.1.5). Catalysed by succinyl-CoA synthetase alpha subunit: sucD (LPB19_12715); succinyl-CoA synthetase beta subunit: sucC (LPB19_12720).
8) Succinate <=> Fumarate. Quinone + Succinate <=> Hydroquinone + Fumarate (R02164, EC 1.3.5.1). Catalysed by succinate dehydrogenase flavoprotein subunit: LPB19_12745; succinate dehydrogenase iron-sulfur subunit: LPB19_12740; succinate dehydrogenase cytochrome b subunit: sdhC (LPB19_12755); succinate dehydrogenase membrane anchor subunit: sdhD (LPB19_12750).
9) Fumarate <=> (S)-Malate. (S)-Malate <=> Fumarate + H2O (R01082, EC 4.2.1.2). Catalysed by fumarate hydratase, class I: LPB19_09275; fumarate hydratase, class II: LPB19_01500.
10) (S)-Malate => Oxaloacetate. (S)-Malate + Quinone <=> Oxaloacetate + Hydroquinone (R00361, EC 1.1.5.4). Catalysed by malate dehydrogenase (quinone): mqo (LPB19_01450), mqo (LPB19_05200), LPB19_12025.

Reaction sequence 3
1) Oxaloacetate + Propanoyl-CoA <=> 2-Methylcitrate. 2-Methylcitrate + CoA <=> Propanoyl-CoA + Oxaloacetate + H2O (R00931, EC 2.3.3.5). Catalysed by 2-methylcitrate synthase: prpC.
2) 2-Methylcitrate => 2-Methyl-trans-aconitate. 2-Methylcitrate <=> 2-Methyl-trans-aconitate + H2O (R11263, EC 4.2.1.117). Catalysed by 2-methylcitrate dehydratase (2-methyl-trans-aconitate forming): acnD (LPB19_10625).
3) 2-Methyl-trans-aconitate <=> (Z)-But-2-ene-1,2,3-tricarboxylate (R11264, EC 5.3.3.-). Catalysed by 2-methylaconitate isomerase: prpF (LPB19_10630).
4) (Z)-But-2-ene-1,2,3-tricarboxylate <=> (2S,3R)-3-Hydroxybutane-1,2,3-tricarboxylate. (2S,3R)-3-Hydroxybutane-1,2,3-tricarboxylate <=> (Z)-But-2-ene-1,2,3-tricarboxylate + H2O (R04425, EC 4.2.1.99). Catalysed by aconitate hydratase 2 / 2-methylisocitrate dehydratase: LPB19_09695; aconitate hydratase A / 2-methylisocitrate dehydratase: acnA.
5) (2S,3R)-3-Hydroxybutane-1,2,3-tricarboxylate <=> Succinate. (2S,3R)-3-Hydroxybutane-1,2,3-tricarboxylate <=> Pyruvate + Succinate (R00409, EC 4.1.3.30). Catalysed by isocitrate/methylisocitrate lyase: LPB19_01830; methylisocitrate lyase: prpB (LPB19_10615).
6) Succinate <=> Fumarate. Reaction R02164 (LPB19_12745, LPB19_12740, sdhC, sdhD), as in step 8 of reaction sequence 2.
7) Fumarate <=> (S)-Malate. Reaction R01082 (LPB19_09275, LPB19_01500), as in step 9 of reaction sequence 2.
8) (S)-Malate => Oxaloacetate. Reaction R00361 (mqo, LPB19_12025), as in step 10 of reaction sequence 2.

Reaction sequence 4
1) D-Fructose 6-phosphate + D-Glyceraldehyde 3-phosphate <=> D-Erythrose 4-phosphate + D-Xylulose 5-phosphate (R01067, EC 2.2.1.1). Catalysed by transketolase: tkt (LPB19_00180).
2) D-Erythrose 4-phosphate + D-Fructose 6-phosphate <=> Sedoheptulose 7-phosphate + D-Glyceraldehyde 3-phosphate. Sedoheptulose 7-phosphate + D-Glyceraldehyde 3-phosphate <=> D-Erythrose 4-phosphate + D-Fructose 6-phosphate (R08575, EC 2.2.1.2). Catalysed by transaldolase: tal (LPB19_14290).
3) Sedoheptulose 7-phosphate + D-Glyceraldehyde 3-phosphate <=> D-Ribose 5-phosphate + D-Xylulose 5-phosphate (R01641, EC 2.2.1.1). Catalysed by transketolase: tkt.
4) D-Xylulose 5-phosphate <=> D-Ribulose 5-phosphate. D-Ribulose 5-phosphate <=> D-Xylulose 5-phosphate (R01529, EC 5.1.3.1). Catalysed by ribulose-phosphate 3-epimerase: rpe (LPB19_02030).
5) D-Ribulose 5-phosphate <=> D-Ribose 5-phosphate. D-Ribose 5-phosphate <=> D-Ribulose 5-phosphate (R01056, EC 5.3.1.6). Catalysed by ribose 5-phosphate isomerase A: rpiA (LPB19_01680).

Reaction sequence 5
1) beta-D-Glucose 6-phosphate => D-Glucono-1,5-lactone 6-phosphate. beta-D-Glucose 6-phosphate + NADP+ <=> D-Glucono-1,5-lactone 6-phosphate + NADPH + H+ (R02736, EC 1.1.1.363, 1.1.1.49). Catalysed by glucose-6-phosphate 1-dehydrogenase: zwf (LPB19_09940).
2) D-Glucono-1,5-lactone 6-phosphate => 6-Phospho-D-gluconate. D-Glucono-1,5-lactone 6-phosphate + H2O <=> 6-Phospho-D-gluconate (R02035, EC 3.1.1.31). Catalysed by 6-phosphogluconolactonase: pgl (LPB19_09945).
3) 6-Phospho-D-gluconate => 2-Dehydro-3-deoxy-6-phospho-D-gluconate. 6-Phospho-D-gluconate <=> 2-Dehydro-3-deoxy-6-phospho-D-gluconate + H2O (R02036, EC 4.2.1.12). Catalysed by phosphogluconate dehydratase: LPB19_09965.
4) 2-Dehydro-3-deoxy-6-phospho-D-gluconate <=> D-Glyceraldehyde 3-phosphate + Pyruvate (R05605, EC 4.1.2.14). Catalysed by 2-dehydro-3-deoxyphosphogluconate aldolase / (4S)-4-hydroxy-2-oxoglutarate aldolase: LPB19_09950.

Reaction sequence 6
1) 3-Phospho-D-glycerate => 3-Phosphonooxypyruvate. 3-Phospho-D-glycerate + NAD+ <=> 3-Phosphonooxypyruvate + NADH + H+ (R01513, EC 1.1.1.95). Catalysed by D-3-phosphoglycerate dehydrogenase / 2-oxoglutarate reductase: serA (LPB19_15845).
2) 3-Phosphonooxypyruvate => O-Phospho-L-serine. O-Phospho-L-serine + 2-Oxoglutarate <=> 3-Phosphonooxypyruvate + L-Glutamate (R04173, EC 2.6.1.52). Catalysed by phosphoserine aminotransferase: serC (LPB19_13360).
3) O-Phospho-L-serine => L-Serine. O-Phospho-L-serine + H2O <=> L-Serine + Orthophosphate (R00582, EC 3.1.3.3). Catalysed by phosphoserine phosphatase: serB (LPB19_15685); phosphoserine / homoserine phosphotransferase: thrH (LPB19_11015).

Reaction sequence 7
1) L-Serine => O-Acetyl-L-serine. L-Serine + Acetyl-CoA <=> O-Acetyl-L-serine + CoA (R00586, EC 2.3.1.30). Catalysed by serine O-acetyltransferase: cysE (LPB19_12950).
2) O-Acetyl-L-serine + Hydrogen sulfide => L-Cysteine. O-Acetyl-L-serine + Hydrogen sulfide <=> L-Cysteine + Acetate (R00897, EC 2.5.1.47). Catalysed by cysteine synthase: cysK (LPB19_02820), LPB19_03450.

Reaction sequence 8
1) Acetyl-CoA <=> Acetyl phosphate. Acetyl-CoA + Orthophosphate <=> CoA + Acetyl phosphate (R00230, EC 2.3.1.8). Catalysed by phosphate acetyltransferase: pta (LPB19_12890).
2) Acetyl phosphate <=> Acetate. ATP + Acetate <=> ADP + Acetyl phosphate (R00315, EC 2.7.2.1). Catalysed by acetate kinase: LPB19_12885.

Reaction sequence 9 (genes listed for only part of it)
1) Acetyl-CoA + Oxaloacetate <=> Citrate. Reaction R00351 (gltA, prpC), as in step 1 of reaction sequence 2.
2) Citrate => cis-Aconitate. Reaction R01325 (acnA, LPB19_09695), as in step 2 of reaction sequence 2.
3) cis-Aconitate => Isocitrate. Reaction R01900 (acnA, LPB19_09695), as in step 2 of reaction sequence 2.
4) Isocitrate => Glyoxylate. Isocitrate <=> Succinate + Glyoxylate (R00479, EC 4.1.3.1). Catalysed by isocitrate/methylisocitrate lyase: LPB19_01830.
5) Acetyl-CoA + Glyoxylate <=> (S)-Malate. (S)-Malate + CoA <=> Acetyl-CoA + H2O + Glyoxylate (R00472, EC 2.3.3.9). Catalysed by malate synthase: LPB19_09775.
6) (S)-Malate <=> Oxaloacetate. Reaction R00342. No gene is listed for this step.

Reaction sequence 10 (genes listed for only part of it)
1) Phosphoenolpyruvate => Oxaloacetate. Orthophosphate + Oxaloacetate <=> H2O + Phosphoenolpyruvate + CO2 (R00345, EC 4.1.1.31). Catalysed by phosphoenolpyruvate carboxylase: ppc (LPB19_08065).
2) Oxaloacetate <=> L-Aspartate. Reaction R00355. No gene is listed for this step.
3) L-Aspartate <=> Oxaloacetate. Reaction R00355. No gene is listed for this step.
4) Oxaloacetate => Phosphoenolpyruvate. ATP + Oxaloacetate <=> ADP + Phosphoenolpyruvate + CO2 (R00341, EC 4.1.1.49). Catalysed by phosphoenolpyruvate carboxykinase (ATP): LPB19_02945.

Further reactions
Acetyl-CoA => Malonyl-CoA. ATP + Acetyl-CoA + HCO3- <=> ADP + Orthophosphate + Malonyl-CoA (R00742, EC 6.4.1.2). Catalysed by acetyl-CoA carboxylase, biotin carboxylase subunit: accC (LPB19_01720); acetyl-CoA carboxylase carboxyl transferase subunit alpha: accA (LPB19_13820); acetyl-CoA carboxylase carboxyl transferase subunit beta: LPB19_11150; acetyl-CoA carboxylase biotin carboxyl carrier protein: LPB19_01715.
3-Hydroxypropionyl-CoA => Propenoyl-CoA. 3-Hydroxypropionyl-CoA <=> Propenoyl-CoA + H2O (R03045, EC 4.2.1.17). Catalysed by 3-hydroxyacyl-CoA dehydrogenase / enoyl-CoA hydratase / 3-hydroxybutyryl-CoA epimerase: LPB19_14020; 3-hydroxyacyl-CoA dehydrogenase / enoyl-CoA hydratase / 3-hydroxybutyryl-CoA epimerase / enoyl-CoA isomerase: fadB (LPB19_12805).
Crotonoyl-CoA <=> (S)-3-Hydroxybutanoyl-CoA. (S)-3-Hydroxybutanoyl-CoA <=> Crotonoyl-CoA + H2O (R03026, EC 4.2.1.17). Catalysed by 3-hydroxyacyl-CoA dehydrogenase / enoyl-CoA hydratase / 3-hydroxybutyryl-CoA epimerase: LPB19_14020; 3-hydroxyacyl-CoA dehydrogenase / enoyl-CoA hydratase / 3-hydroxybutyryl-CoA epimerase / enoyl-CoA isomerase: fadB.
(S)-3-Hydroxybutanoyl-CoA <=> Acetoacetyl-CoA. (S)-3-Hydroxybutanoyl-CoA + NAD+ <=> Acetoacetyl-CoA + NADH + H+ (R01975, EC 1.1.1.35). Catalysed by 3-hydroxyacyl-CoA dehydrogenase / enoyl-CoA hydratase / 3-hydroxybutyryl-CoA epimerase: LPB19_14020; 3-hydroxyacyl-CoA dehydrogenase / enoyl-CoA hydratase / 3-hydroxybutyryl-CoA epimerase / enoyl-CoA isomerase: fadB.
Acetoacetyl-CoA <=> Acetyl-CoA. 2 Acetyl-CoA <=> CoA + Acetoacetyl-CoA (R00238, EC 2.3.1.9). Catalysed by acetyl-CoA C-acetyltransferase: LPB19_00520, LPB19_08815, LPB19_14015, LPB19_14790, LPB19_15240.
Pyruvate => Phosphoenolpyruvate. ATP + Pyruvate + H2O <=> AMP + Phosphoenolpyruvate + Orthophosphate (R00199, EC 2.7.9.2). Catalysed by pyruvate, water dikinase: ppsA (LPB19_09570).
Acetoacetyl-CoA <=> (R)-3-Hydroxybutanoyl-CoA. (R)-3-Hydroxybutanoyl-CoA + NADP+ <=> Acetoacetyl-CoA + NADPH + H+ (R01977, EC 1.1.1.36). Catalysed by acetoacetyl-CoA reductase: phbB (LPB19_14180), fabG (LPB19_16735).
D-Erythrose 4-phosphate + Glycerone phosphate => Sedoheptulose 1,7-bisphosphate. Sedoheptulose 1,7-bisphosphate <=> Glycerone phosphate + D-Erythrose 4-phosphate (R01829, EC 4.1.2.13). Catalysed by fructose-bisphosphate aldolase, class I: LPB19_13175; fructose-bisphosphate aldolase, class II: LPB19_00165.
Glycine => L-Serine. 5,10-Methylenetetrahydrofolate + Glycine + H2O <=> Tetrahydrofolate + L-Serine (R00945, EC 2.1.2.1). Catalysed by glycine hydroxymethyltransferase: LPB19_06845.
Hydroxypyruvate => D-Glycerate. D-Glycerate + NAD+ <=> Hydroxypyruvate + NADH + H+ (R01388, EC 1.1.1.29). Catalysed by glycerate dehydrogenase: LPB19_00265.
D-Glycerate => 3-Phospho-D-glycerate. ATP + D-Glycerate <=> ADP + 3-Phospho-D-glycerate (R01514, EC 2.7.1.31). Catalysed by D-glycerate 3-kinase: LPB19_09285.
Glycine => Ammonia. Glycine + Tetrahydrofolate + NAD+ <=> 5,10-Methylenetetrahydrofolate + Ammonia + CO2 + NADH + H+ (R01221, EC 1.4.1.27). Catalysed by dihydrolipoyl dehydrogenase: LPB19_01895, lpdA; glycine cleavage system H protein: gcvH (LPB19_06705).
beta-D-Glucose 6-phosphate => D-Glucono-1,5-lactone 6-phosphate. beta-D-Glucose 6-phosphate + NAD+ <=> D-Glucono-1,5-lactone 6-phosphate + NADH + H+ (R10907, EC 1.1.1.363). Catalysed by glucose-6-phosphate 1-dehydrogenase: zwf.
Acetate => Acetyl-CoA. ATP + Acetate + CoA <=> AMP + Diphosphate + Acetyl-CoA (R00235, EC 6.2.1.1). Catalysed by acetyl-CoA synthetase: acs (LPB19_08135).
Formate + Tetrahydrofolate => 10-Formyltetrahydrofolate. Tetrahydrofolate + Formate + ATP <=> ADP + Orthophosphate + 10-Formyltetrahydrofolate (R00943, EC 6.3.4.3). Catalysed by formate--tetrahydrofolate ligase: LPB19_04065.
10-Formyltetrahydrofolate => 5,10-Methenyltetrahydrofolate. 5,10-Methenyltetrahydrofolate + H2O <=> 10-Formyltetrahydrofolate + H+ (R01655, EC 3.5.4.9). Catalysed by methylenetetrahydrofolate dehydrogenase (NADP+) / methenyltetrahydrofolate cyclohydrolase: folD (LPB19_09880).
5,10-Methenyltetrahydrofolate => 5,10-Methylenetetrahydrofolate. 5,10-Methylenetetrahydrofolate + NADP+ <=> 5,10-Methenyltetrahydrofolate + NADPH (R01220, EC 1.5.1.5). Catalysed by methylenetetrahydrofolate dehydrogenase (NADP+) / methenyltetrahydrofolate cyclohydrolase: folD.
5,10-Methylenetetrahydrofolate => 5-Methyltetrahydrofolate. 5-Methyltetrahydrofolate + NAD+ <=> 5,10-Methylenetetrahydrofolate + NADH + H+ (R07168, EC 1.5.1.54). Catalysed by methylenetetrahydrofolate reductase (NADH): metF (LPB19_00200).
3-Oxopropanoate => Acetyl-CoA. 3-Oxopropanoate + CoA + NAD+ <=> Acetyl-CoA + CO2 + NADH + H+ (R00705, EC 1.2.1.18, 1.2.1.27). Catalysed by malonate-semialdehyde dehydrogenase (acetylating) / methylmalonate-semialdehyde dehydrogenase: LPB19_00900, LPB19_08530.
3-Oxopropanoate => Acetyl-CoA. 3-Oxopropanoate + CoA + NADP+ <=> Acetyl-CoA + CO2 + NADPH + H+ (R00706, EC 1.2.1.18). Catalysed by malonate-semialdehyde dehydrogenase (acetylating) / methylmalonate-semialdehyde dehydrogenase: LPB19_00900, LPB19_08530.
(S)-Malate <=> Pyruvate + CO2. (S)-Malate + NADP+ <=> Pyruvate + CO2 + NADPH + H+ (R00216, EC 1.1.1.40). Catalysed by malate dehydrogenase (oxaloacetate-decarboxylating)(NADP+): LPB19_06765.
Dihydrolipoylprotein => Lipoylprotein. Dihydrolipoylprotein + NAD+ <=> Lipoylprotein + NADH + H+ (R03815, EC 1.8.1.4). Catalysed by dihydrolipoyl dehydrogenase: LPB19_01895, lpdA.
D-Ribose 5-phosphate <=> 5-Phospho-alpha-D-ribose 1-diphosphate. ATP + D-Ribose 5-phosphate <=> AMP + 5-Phospho-alpha-D-ribose 1-diphosphate (R01049, EC 2.7.6.1). Catalysed by ribose-phosphate pyrophosphokinase: LPB19_07665.
Pyruvate => Acetyl-CoA. Pyruvate + CoA + NAD+ <=> Acetyl-CoA + CO2 + NADH + H+ (R00209, EC 1.2.1.104). Catalysed by pyruvate dehydrogenase E1 component: aceE (LPB19_00960); dihydrolipoyl dehydrogenase: LPB19_01895, lpdA; pyruvate dehydrogenase E2 component (dihydrolipoyllysine-residue acetyltransferase): aceF (LPB19_00955), LPB19_07640.
2-Oxoglutarate => Succinyl-CoA. 2-Oxoglutarate + CoA + NAD+ <=> Succinyl-CoA + CO2 + NADH + H+ (R08549, EC 1.2.1.105). Catalysed by 2-oxoglutarate dehydrogenase E1 component: LPB19_12735; dihydrolipoyl dehydrogenase: LPB19_01895, lpdA; 2-oxoglutarate dehydrogenase E2 component (dihydrolipoamide succinyltransferase): odhB.
alpha-D-Glucose 6-phosphate <=> beta-D-Fructose 6-phosphate (R02740, EC 5.3.1.9). Catalysed by glucose-6-phosphate isomerase: pgi.
L-Serine => Ammonia + Pyruvate. L-Serine <=> Pyruvate + Ammonia (R00220, EC 4.3.1.17, 4.3.1.19). Catalysed by L-serine dehydratase: LPB19_12030; threonine dehydratase: ilvA (LPB19_01675).
Formate => CO2. Formate + NAD+ <=> H+ + CO2 + NADH (R00519, EC 1.17.1.9). Catalysed by formate dehydrogenase major subunit: fdhF (LPB19_04475), LPB19_05220; formate dehydrogenase iron-sulfur subunit: LPB19_04470, LPB19_05215; formate dehydrogenase subunit delta: LPB19_04485; formate dehydrogenase subunit gamma: LPB19_04465, LPB19_05210.
Formaldehyde => Formate. S-Formylglutathione + H2O <=> Formate + Glutathione (R00527, EC 3.1.2.12). Catalysed by S-formylglutathione hydrolase: fghA (LPB19_04770).
Formaldehyde => Formate. S-(Hydroxymethyl)glutathione + NAD+ <=> S-Formylglutathione + NADH + H+ (R06983, EC 1.1.1.284). Catalysed by S-(hydroxymethyl)glutathione dehydrogenase / alcohol dehydrogenase: LPB19_05020.
Formamide => Formate + Ammonia. Formamide + H2O <=> Formate + Ammonia (R00524, EC 3.5.1.49). Catalysed by formamidase: LPB19_03475.

The pathway described above: Carbon metabolism - Marinobacter salinisoli
KEGG pathway msan01200
Class: Pathway map

Carbon metabolism is the most basic aspect of life. This map presents an overall view of central carbon metabolism, where the number of carbons is shown for each compound denoted by a circle, excluding a cofactor (CoA, CoM, THF, or THMPT) that is replaced by an asterisk. The map contains carbon utilization pathways of glycolysis (map00010), pentose phosphate pathway (map00030), and citrate cycle (map00020), and six known carbon fixation pathways (map00710 and map00720) as well as some pathways of methane metabolism (map00680). The six carbon fixation pathways are: (1) reductive pentose phosphate cycle (Calvin cycle) in plants and cyanobacteria that perform oxygenic photosynthesis, (2) reductive citrate cycle in photosynthetic green sulfur bacteria and some chemolithoautotrophs, (3) 3-hydroxypropionate bi-cycle in photosynthetic green nonsulfur bacteria, two variants of 4-hydroxybutyrate pathways in Crenarchaeota called (4) hydroxypropionate-hydroxybutyrate cycle and (5) dicarboxylate-hydroxybutyrate cycle, and (6) reductive acetyl-CoA pathway in methanogenic bacteria.

Modules complete in this genome
Serine biosynthesis, glycerate-3P => serine (M00020)
Cysteine biosynthesis, serine => cysteine (M00021)
Citrate cycle, first carbon oxidation, oxaloacetate => 2-oxoglutarate (M00010)
Citrate cycle, second carbon oxidation, 2-oxoglutarate => oxaloacetate (M00011)
Glycolysis, core module involving three-carbon compounds (M00002)
PRPP biosynthesis, ribose-5P => PRPP (M00005)
Glycolysis (Embden-Meyerhof pathway), glucose => pyruvate (M00001)
Pentose phosphate pathway, non-oxidative phase, fructose-6P => ribose-5P (M00007)
Entner-Doudoroff pathway, glucose-6P => glyceraldehyde-3P + pyruvate (M00008)
Citrate cycle (TCA cycle, Krebs cycle) (M00009)
Phosphate acetyltransferase-acetate kinase pathway, acetyl-CoA => acetate (M00579)
Pyruvate oxidation, pyruvate => acetyl-CoA (M00307)
Methylcitrate cycle (M00982)
